# Galactose metabolism - Synechococcus sp. JA-3-3Ab
KEGG pathway cya00052
Organism: Synechococcus sp. JA-3-3Ab (Prokaryotes > Bacteria > Cyanobacteriota > Synechococcus)
Projected from a reference pathway through KEGG orthologs, so not all of it need apply to this organism.
Class: Metabolism > Carbohydrate metabolism

## Reactions
alpha-D-Glucose <=> alpha-D-Glucose 6-phosphate. ATP + alpha-D-Glucose <=> ADP + alpha-D-Glucose 6-phosphate (R01786, EC 2.7.1.2). Catalysed by glucokinase: glk (CYA_2134).
Sucrose => D-Glucose + D-Fructose. Sucrose + H2O <=> D-Fructose + D-Glucose (R00801, EC 3.2.1.20). Catalysed by alpha-glucosidase: CYA_2306.
D-Glucose 1-phosphate <=> alpha-D-Glucose 6-phosphate (R00959, EC 5.4.2.2). Catalysed by phosphoglucomutase: CYA_1969.
